Cardiolipin Biosynthesis CL(18:4(6Z,9Z,12Z,15Z)/20:5(5Z,8Z,11Z,14Z,17Z)/20:3(11Z,14Z,17Z)/18:0) (SMP0220359, PW222052)

Organism: Homo sapiens
Category: Metabolite Pathway / Metabolic

Description
Cardiolipin (CL) is an important component of the inner mitochondrial membrane where it constitutes about 20% of the total lipid composition. It is essential for the optimal function of numerous enzymes that are involved in mitochondrial energy metabolism (Wikipedia). Cardiolipin biosynthesis occurs mainly in the mitochondria, but there also exists an alternative synthesis route for CDP-diacylglycerol that takes place in the endoplasmic reticulum. This second route may supplement this pathway. All membrane-localized enzymes are coloured dark green in the image. First, dihydroxyacetone phosphate (or glycerone phosphate) from glycolysis is used by the cytosolic enzyme glycerol-3-phosphate dehydrogenase [NAD(+)] to synthesize sn-glycerol 3-phosphate. Second, the mitochondrial outer membrane enzyme glycerol-3-phosphate acyltransferase esterifies an acyl-group to the sn-1 position of sn-glycerol 3-phosphate to form 1-acyl-sn-glycerol 3-phosphate (lysophosphatidic acid or LPA). Third, the enzyme 1-acyl-sn-glycerol-3-phosphate acyltransferase converts LPA into phosphatidic acid (PA or 1,2-diacyl-sn-glycerol 3-phosphate) by esterifying an acyl-group to the sn-2 position of the glycerol backbone. PA is then transferred to the inner mitochondrial membrane to continue cardiolipin synthesis. Fourth, magnesium-dependent phosphatidate cytidylyltransferase catalyzes the conversion of PA into CDP-diacylglycerol. Fifth, CDP-diacylglycerol--glycerol-3-phosphate 3-phosphatidyltransferase synthesizes phosphatidylglycerophosphate (PGP). Sixth, phosphatidylglycerophosphatase and protein-tyrosine phosphatase dephosphorylates PGP to form phosphatidylglycerol (PG). Last, cardiolipin synthase catalyzes the synthesis of cardiolipin by transferring a phosphatidyl group from a second CDP-diacylglycerol to PG. It requires a divalent metal cation cofactor.

Reactions among these elements
1. Dihydroxyacetone phosphate + NADH => Glycerol 3-phosphate + NAD; catalysed by Glycerol-3-phosphate dehydrogenase [NAD(+)], cytoplasmic (GPD1)
2. Stearidonoyl-CoA + Glycerol 3-phosphate => Coenzyme A + LysoPA(18:4(6Z,9Z,12Z,15Z)/0:0); catalysed by Glycerol-3-phosphate acyltransferase (GPAM)
3. LysoPA(18:4(6Z,9Z,12Z,15Z)/0:0) + Eicosapentaenoyl-CoA => Coenzyme A + PA(18:4(6Z,9Z,12Z,15Z)/20:5(5Z,8Z,11Z,14Z,17Z)); catalysed by 1-Acyl-sn-glycerol-3-phosphate acyltransferase epsilon

Proteins
Glycerol-3-phosphate dehydrogenase [NAD(+)], cytoplasmic (GPD1, P21695); 1-Acyl-sn-glycerol-3-phosphate acyltransferase epsilon (AGPAT5, Q9NUQ2); Phosphatidate cytidylyltransferase 2 (CDS2, O95674); CDP-diacylglycerol--glycerol-3-phosphate 3-phosphatidyltransferase, mitochondrial (PGS1, Q32NB8); Phosphatidylglycerophosphatase and protein-tyrosine phosphatase 1 (PTPMT1, Q8WUK0); Cardiolipin synthase (CRLS1, Q9UJA2); Glycerol-3-phosphate acyltransferase

Genes in the diagram
GPAM

Metabolites
Coenzyme A; Cytidine monophosphate; Cytidine triphosphate; Dihydroxyacetone phosphate; Eicosapentaenoyl-CoA; Glycerol 3-phosphate; Hydrogen Ion; LysoPA(18:4(6Z,9Z,12Z,15Z)/0:0); NAD; NADH; PA(18:4(6Z,9Z,12Z,15Z)/20:5(5Z,8Z,11Z,14Z,17Z)); PG(16:0/16:0); Phosphate; Pyrophosphate; Stearidonoyl-CoA; Water

References
PMID 16678169, PMID 21173190, PMID 22409430, PMID 16460752, PMID 24549054, PMID 7772607, PMID 14702039, PMID 17974005